Metabolite Repair in an organism or community that the file does not name
Subsystem of SRR9220238.asm1 (Gibbons-Lab/2021_microbiome_course_data), a genome-scale metabolic model of an organism or community that the file does not name. It holds 8 reactions and 2 genes.
The model file names no subsystems; reactions are grouped by the subsystem or pathway that their identifiers have in BiGG, VMH, KEGG or MetaCyc, so a group may be only a fragment of its pathway.

1. NADH hydratase
   H2O + NADH => (R)-NADHX  (cytosol)
   Genes: k141_15_108 (can also be spontaneous)

2. NADHX epimerase
   Adenosine 5'-(3-{5-[(2S)-5-carbamoyl-2-hydroxy-3,4-dihydropyridin-1-yl]-5-deoxy-?-D-ribofuranosyl} dihydrogen diphosphate) <=> (R)-NADHX  (cytosol)
   Genes: k141_22_348

3. NADH hydratase
   H2O + NADH => Adenosine 5'-(3-{5-[(2S)-5-carbamoyl-2-hydroxy-3,4-dihydropyridin-1-yl]-5-deoxy-?-D-ribofuranosyl} dihydrogen diphosphate)  (cytosol)
   Genes: k141_15_108 (can also be spontaneous)

4. NADHX dehydratase
   ADP + Adenosine 5'-(3-{5-[(2S)-5-carbamoyl-2-hydroxy-3,4-dihydropyridin-1-yl]-5-deoxy-?-D-ribofuranosyl} dihydrogen diphosphate) => AMP + H+ + NADH + Phosphate  (cytosol)
   Genes: k141_22_348

5. NADPH hydratase
   H2O + NADPH => (R)-NADPHX  (cytosol)
   Genes: k141_15_108 (can also be spontaneous)

6. NADPHX epimerase
   (R)-NADPHX <=> (S)-NADPHX  (cytosol)
   Genes: k141_22_348

7. NADPHX dehydratase
   ADP + (S)-NADPHX => AMP + H+ + NADPH + Phosphate  (cytosol)
   Genes: k141_22_348

8. NADPH hydratase
   H2O + NADPH => (S)-NADPHX  (cytosol)
   Genes: k141_15_108 (can also be spontaneous)